Cofactor and Prosthetic Group Biosynthesis in Weissella cibaria CH2
Subsystem of EMBL GEMs Weissella cibaria CH2, a genome-scale metabolic model of Weissella cibaria CH2. It holds 74 reactions and 55 genes.
The model file names no subsystems; reactions are grouped by the subsystem or pathway that their identifiers have in BiGG, VMH, KEGG or MetaCyc, so a group may be only a fragment of its pathway.

reaction | equation | compartment | EC | gene rule | PMID
4HTHRK: 4-Hydroxy-L-threonine kinase | 4-Hydroxy-L-threonine + ATP → ADP + H+ + O-Phospho-4-hydroxy-L-threonine | cytosol | 2.7.1 | - | -
PDX5PS: Pyridoxine 5'-phosphate synthase | 1-deoxy-D-xylulose 5-phosphate + Nicotinamide adenine dinucleotide + O-Phospho-4-hydroxy-L-threonine → CO2 + H+ + 2 H2O + Nicotinamide adenine dinucleotide - reduced + Pyridoxine 5'-phosphate + Phosphate | cytosol | - | - | -
PDX5POi: Pyridoxine 5'-phosphate oxidase | O2 + Pyridoxine 5'-phosphate → Hydrogen peroxide + Pyridoxal 5'-phosphate | cytosol | 1.4.3.5 | WP_043707868.1 | -
ALATA_D2: D-alanine transaminase | D-Alanine + Pyridoxal 5'-phosphate → Pyridoxamine 5'-phosphate + Pyruvate | cytosol | - | WP_043708019.1 | -
HYPOE: Hypothetical enyme | H2O + Pyridoxamine 5'-phosphate → Phosphate + Pyridoxamine | cytosol | 3.1.3.74 | WP_043711065.1 | -
PYDAMK: Pyridoxamine kinase | ATP + Pyridoxamine → ADP + H+ + Pyridoxamine 5'-phosphate | cytosol | 2.7.1.35 | - | -
PYAM5PO: Pyridoxamine 5'-phosphate oxidase | H2O + O2 + Pyridoxamine 5'-phosphate → Hydrogen peroxide + Ammonium + Pyridoxal 5'-phosphate | cytosol | 1.4.3.5 | WP_043707868.1 | -
ALATA_L2: Alanine transaminase | L-Alanine + Pyridoxal 5'-phosphate → Pyridoxamine 5'-phosphate + Pyruvate | cytosol | - | WP_043708019.1 | -
DXPS: 1-deoxy-D-xylulose 5-phosphate synthase | Glyceraldehyde 3-phosphate + H+ + Pyruvate → CO2 + 1-deoxy-D-xylulose 5-phosphate | cytosol | 2.2.1.7 | - | -
DXPRIi: 1-deoxy-D-xylulose reductoisomerase | 1-deoxy-D-xylulose 5-phosphate + H+ + Nicotinamide adenine dinucleotide phosphate - reduced → 2-C-methyl-D-erythritol 4-phosphate + Nicotinamide adenine dinucleotide phosphate | cytosol | 1.1.1.267 | - | -
MEPCT: 2-C-methyl-D-erythritol 4-phosphate cytidylyltransferase | 2-C-methyl-D-erythritol 4-phosphate + CTP + H+ → 4-(cytidine 5'-diphospho)-2-C-methyl-D-erythritol + Diphosphate | cytosol | 2.7.7.60 | WP_060655197.1 | -
CDPMEK: 4-(cytidine 5'-diphospho)-2-C-methyl-D-erythritol kinase | 4-(cytidine 5'-diphospho)-2-C-methyl-D-erythritol + ATP → 2-phospho-4-(cytidine 5'-diphospho)-2-C-methyl-D-erythritol + ADP + H+ | cytosol | 2.7.1.148 | WP_043708576.1 | -
MECDPS: 2-C-methyl-D-erythritol 2,4-cyclodiphosphate synthase | 2-phospho-4-(cytidine 5'-diphospho)-2-C-methyl-D-erythritol → 2-C-methyl-D-erythritol 2,4-cyclodiphosphate + CMP | cytosol | 4.6.1.12 | - | -
PDXPP: Pyridoxine 5-phosphate phosphatase | H2O + Pyridoxine 5'-phosphate → Phosphate + Pyridoxine | cytosol | 3.1.3.74 | WP_043711065.1 | -
PYDXNK: Pyridoxine kinase | ATP + Pyridoxine → ADP + H+ + Pyridoxine 5'-phosphate | cytosol | 2.7.1.35 | - | -
ADCL: 4-aminobenzoate synthase | 4-amino-4-deoxychorismate → 4-Aminobenzoate + H+ + Pyruvate | cytosol | 4.1.3.38 | WP_043708819.1 | -
DHPS2: Dihydropteroate synthase | 4-Aminobenzoate + 6-hydroxymethyl-dihydropterin pyrophosphate → Dihydropteroate + Diphosphate | cytosol | 2.5.1.15 | WP_060655522.1 | -
DHFS: Dihydrofolate synthase | ATP + Dihydropteroate + L-Glutamate → ADP + 7,8-Dihydrofolate + H+ + Phosphate | cytosol | 6.3.2.17 | WP_043711097.1 or WP_060655335.1 or WP_065214046.1 | -
DHFR: Dihydrofolate reductase | 7,8-Dihydrofolate + H+ + Nicotinamide adenine dinucleotide phosphate - reduced ⇌ Nicotinamide adenine dinucleotide phosphate + 5,6,7,8-Tetrahydrofolate | cytosol | 1.5.1.3 | WP_043707460.1 | -
AMMQLT8: S-adenosylmethione:2-demthylmenaquinole methyltransferase (menaquinone 8) | 2-Demethylmenaquinol 8 + S-Adenosyl-L-methionine → S-Adenosyl-L-homocysteine + H+ + Menaquinol 8 | cytosol | 2.1.1.163 | - | -
DB4PS: 3,4-Dihydroxy-2-butanone-4-phosphate synthase | D-Ribulose 5-phosphate → 3,4-dihydroxy-2-butanone 4-phosphate + Formate + H+ | cytosol | 4.1.99.12 | ribB [WP_010372605_1] or WP_043708933.1 | -
RBFSa: Riboflavin synthase | 4-(1-D-Ribitylamino)-5-aminouracil + 3,4-dihydroxy-2-butanone 4-phosphate → 6,7-Dimethyl-8-(1-D-ribityl)lumazine + 2 H2O + Phosphate | cytosol | 2.5.1.78 | WP_043708935.1 or (WP_043708931.1 and WP_043708935.1) | -
RBFSb: Riboflavin synthase | 2 6,7-Dimethyl-8-(1-D-ribityl)lumazine → 4-(1-D-Ribitylamino)-5-aminouracil + Riboflavin | cytosol | 2.5.1.9 | WP_043708935.1 or (WP_043708931.1 and WP_043708935.1) | -
RBFK: Riboflavin kinase | ATP + Riboflavin → ADP + FMN + H+ | cytosol | 2.7.1.26 | WP_060654922.1 | -
FMNAT: FMN adenylyltransferase | ATP + FMN + H+ → Flavin adenine dinucleotide oxidized + Diphosphate | cytosol | 2.7.7.2 | WP_060654922.1 | -
FMNRx: FMN reductase | FMN + H+ + Nicotinamide adenine dinucleotide - reduced → Reduced FMN + Nicotinamide adenine dinucleotide | cytosol | 1.5.1.42 | WP_060653635.1 or WP_060653913.1 | -
FMNRx2: FMN reductase | FMN + H+ + Nicotinamide adenine dinucleotide phosphate - reduced → Reduced FMN + Nicotinamide adenine dinucleotide phosphate | cytosol | 1.5.1.39 | WP_060653913.1 | -
DMPPS: 1-hydroxy-2-methyl-2-(E)-butenyl 4-diphosphate reductase (dmpp) | H+ + 1-hydroxy-2-methyl-2-(E)-butenyl 4-diphosphate + Nicotinamide adenine dinucleotide - reduced → Dimethylallyl diphosphate + H2O + Nicotinamide adenine dinucleotide | cytosol | 1.17.1.2 | rpsA [WP_010371718_1] | -
DMATT: Dimethylallyltranstransferase | Dimethylallyl diphosphate + Isopentenyl diphosphate → Geranyl diphosphate + Diphosphate | cytosol | 2.5.1.1 | WP_060654388.1 | -
GRTT: Geranyltranstransferase | Geranyl diphosphate + Isopentenyl diphosphate → Farnesyl diphosphate + Diphosphate | cytosol | 2.5.1.10 | WP_060654388.1 | -
OCTDPS: Octaprenyl pyrophosphate synthase | Farnesyl diphosphate + 5 Isopentenyl diphosphate → All-trans-Octaprenyl diphosphate + 5 Diphosphate | cytosol | 2.5.1.90 | - | -
DHNAOT: 1,4-dihydroxy-2-naphthoate octaprenyltransferase | 1,4-Dihydroxy-2-naphthoate + All-trans-Octaprenyl diphosphate → 2-Demethylmenaquinone 8 + CO2 + H+ + Diphosphate | cytosol | - | WP_060653928.1 | -
IPDDI: Isopentenyl-diphosphate D-isomerase | Isopentenyl diphosphate ⇌ Dimethylallyl diphosphate | cytosol | 5.3.3.2 | WP_043707575.1 or WP_060655067.1 | -
FADRx: FAD reductase | Flavin adenine dinucleotide oxidized + H+ + Nicotinamide adenine dinucleotide - reduced → Flavin adenine dinucleotide reduced + Nicotinamide adenine dinucleotide | cytosol | 1.5.1.45 | WP_060654840.1 | -
GTHOr: Glutathione oxidoreductase | Oxidized glutathione + H+ + Nicotinamide adenine dinucleotide phosphate - reduced ⇌ 2 Reduced glutathione + Nicotinamide adenine dinucleotide phosphate | cytosol | 1.8.1.7 | AUC62_RS06000 [WP_010371616_1] or WP_060653589.1 or WP_060653720.1 | -
GTPCI: GTP cyclohydrolase I | GTP + H2O → 2-Amino-4-hydroxy-6-(erythro-1,2,3-trihydroxypropyl)dihydropteridine triphosphate + Formate + H+ | cytosol | 3.5.4.16 | WP_043708466.1 | -
DNTPPA: Dihydroneopterin triphosphate pyrophosphatase | 2-Amino-4-hydroxy-6-(erythro-1,2,3-trihydroxypropyl)dihydropteridine triphosphate + H2O → Dihydroneopterin monophosphate + H+ + Diphosphate | cytosol | 3.6.1.67 | WP_060653920.1 or WP_060655081.1 | -
DNMPPA: Dihydroneopterin monophosphate dephosphorylase | Dihydroneopterin monophosphate + H2O → Dihydroneopterin + Phosphate | cytosol | 3.6.1.- | WP_060655081.1 | -
DHNPA2r: Dihydroneopterin aldolase reversible | Dihydroneopterin ⇌ 6-hydroxymethyl dihydropterin + Glycolaldehyde | cytosol | 4.1.2.25 | - | -
HPPK2: 6-hydroxymethyl-dihydropterin pyrophosphokinase | 6-hydroxymethyl dihydropterin + ATP → 6-hydroxymethyl-dihydropterin pyrophosphate + AMP + H+ | cytosol | 2.7.6.3 | WP_060655524.1 | -
GTPCII2: GTP cyclohydrolase II (25drapp) | GTP + 3 H2O → 2,5-Diamino-6-(ribosylamino)-4-(3H)-pyrimidinone 5'-phosphate + Formate + 2 H+ + Diphosphate | cytosol | 3.5.4.25 | WP_043708933.1 | -
DHPPDA2: Diaminohydroxyphosphoribosylaminopryrimidine deaminase (25drapp) | 2,5-Diamino-6-(ribosylamino)-4-(3H)-pyrimidinone 5'-phosphate + H+ + H2O → 5-Amino-6-(5'-phosphoribosylamino)uracil + Ammonium | cytosol | 3.5.4.26 | WP_043710717.1 | -
APRAUR: 5-amino-6-(5-phosphoribosylamino)uracil reductase | 5-Amino-6-(5'-phosphoribosylamino)uracil + H+ + Nicotinamide adenine dinucleotide phosphate - reduced → 5-Amino-6-(5'-phosphoribitylamino)uracil + Nicotinamide adenine dinucleotide phosphate | cytosol | 1.1.1.193 | WP_043710717.1 | -
PMDPHT: Pyrimidine phosphatase | 5-Amino-6-(5'-phosphoribitylamino)uracil + H2O → 4-(1-D-Ribitylamino)-5-aminouracil + Phosphate | cytosol | 3.1.3.- | - | -
GTPDPK: GTP diphosphokinase | ATP + GTP → AMP + Guanosine 3'-diphosphate 5'-triphosphate + H+ | cytosol | 2.7.6.5 | AUC62_RS04970 [WP_010373838_1] or WP_060655095.1 | -
GDPTPDP: Guanosine 3'-diphosphate 5'-triphosphate 3'-diphosphatase | Guanosine 3'-diphosphate 5'-triphosphate + H2O → GTP + Diphosphate | cytosol | 3.1.7.2 | - | -
HETZK: Hydroxyethylthiazole kinase | 4-Methyl-5-(2-hydroxyethyl)-thiazole + ATP → 4-Methyl-5-(2-phosphoethyl)-thiazole + ADP + H+ | cytosol | 2.7.1.50 | WP_060654840.1 | -
TMPPP: Thiamine-phosphate diphosphorylase | 2-Methyl-4-amino-5-hydroxymethylpyrimidine diphosphate + 4-Methyl-5-(2-phosphoethyl)-thiazole + H+ → Diphosphate + Thiamin monophosphate | cytosol | 2.5.1.3 | WP_043709600.1 or WP_060654842.1 | -
TMPK: Thiamine-phosphate kinase | ATP + Thiamin monophosphate → ADP + Thiamine diphosphate | cytosol | 2.7.4.16 | - | -
THMDP: Acidphosphatase | 2 H2O + Thiamine diphosphate → H+ + 2 Phosphate + Thiamin | cytosol | 3.1.3.2 | - | -
HMPK1: Hydroxymethylpyrimidine kinase (ATP) | 4-Amino-5-hydroxymethyl-2-methylpyrimidine + ATP → 4-Amino-2-methyl-5-phosphomethylpyrimidine + ADP + H+ | cytosol | 2.7.1.49 | WP_060654842.1 or WP_060655075.1 | -
PMPK: Phosphomethylpyrimidine kinase | 4-Amino-2-methyl-5-phosphomethylpyrimidine + ATP → 2-Methyl-4-amino-5-hydroxymethylpyrimidine diphosphate + ADP | cytosol | 2.7.4.7 | WP_060654842.1 or WP_060655075.1 | -
2MAHMP: 2-Methyl-4-amino-5-hydroxymethylpyrimidine diphosphatase | 2-Methyl-4-amino-5-hydroxymethylpyrimidine diphosphate + H2O → 4-Amino-2-methyl-5-phosphomethylpyrimidine + H+ + Phosphate | cytosol | - | WP_043708567.1 or WP_060655350.1 | -
ICHORS: Isochorismate synthase | Chorismate ⇌ Isochorismate | cytosol | 5.4.4.2 | WP_043707715.1 | -
IPDPS: 1-hydroxy-2-methyl-2-(E)-butenyl 4-diphosphate reductase (ipdp) | H+ + 1-hydroxy-2-methyl-2-(E)-butenyl 4-diphosphate + Nicotinamide adenine dinucleotide - reduced → H2O + Isopentenyl diphosphate + Nicotinamide adenine dinucleotide | cytosol | 1.17.1.2 | rpsA [WP_010371718_1] | -
MOHMT: 3-methyl-2-oxobutanoate hydroxymethyltransferase | 3-Methyl-2-oxobutanoate + H2O + 5,10-Methylenetetrahydrofolate → 2-Dehydropantoate + 5,6,7,8-Tetrahydrofolate | cytosol | 2.1.2.11 | - | -
DPR: 2-dehydropantoate 2-reductase | 2-Dehydropantoate + H+ + Nicotinamide adenine dinucleotide phosphate - reduced → Nicotinamide adenine dinucleotide phosphate + (R)-Pantoate | cytosol | 1.1.1.169 | - | -
PANTS: Pantothenate synthase | Beta-Alanine + ATP + (R)-Pantoate → AMP + H+ + (R)-Pantothenate + Diphosphate | cytosol | 6.3.2.1 | - | -
PNTK: Pantothenate kinase | ATP + (R)-Pantothenate → D-4'-Phosphopantothenate + ADP + H+ | cytosol | 2.7.1.33 | udk [WP_010373641_1] or WP_060655302.1 | -
PPNCL2: Phosphopantothenate-cysteine ligase | D-4'-Phosphopantothenate + CTP + L-Cysteine → N-((R)-4-Phosphopantothenoyl)-L-cysteine + CMP + H+ + Diphosphate | cytosol | 6.3.2.5 | WP_060654644.1 | -
PPCDC: Phosphopantothenoylcysteine decarboxylase | N-((R)-4-Phosphopantothenoyl)-L-cysteine + H+ → CO2 + Pantetheine 4'-phosphate | cytosol | 4.1.1.36 | WP_060654644.1 | -
PTPATi: Pantetheine-phosphate adenylyltransferase | ATP + H+ + Pantetheine 4'-phosphate → Dephospho-CoA + Diphosphate | cytosol | 2.7.7.3 | coaD [WP_010373666_1] | -
DPCOAK: Dephospho-CoA kinase | ATP + Dephospho-CoA → ADP + Coenzyme A + H+ | cytosol | 2.7.1.24 | coaE [WP_010373625_1] | -
NADDP: NAD diphosphatase | H2O + Nicotinamide adenine dinucleotide → AMP + 2 H+ + NMN | cytosol | 3.6.1.9 | WP_060654982.1 | -
NMNAT: Nicotinamide-nucleotide adenylyltransferase | ATP + H+ + NMN → Nicotinamide adenine dinucleotide + Diphosphate | cytosol | 2.7.7.18 | WP_060654342.1 | -
NADK: NAD kinase | ATP + Nicotinamide adenine dinucleotide → ADP + H+ + Nicotinamide adenine dinucleotide phosphate | cytosol | 2.7.1.23 | AUC62_RS04975 [WP_010373835_1] | -
NADN: NAD nucleosidase | H2O + Nicotinamide adenine dinucleotide → ADPribose + H+ + Nicotinamide | cytosol | 3.5.1.- | - | -
NNAM: Nicotinamidase | H2O + Nicotinamide → Nicotinate + Ammonium | cytosol | 3.5.1.19 | AUC62_RS00865 [WP_010375037_1] or WP_043708685.1 | -
NADPPPS: NADP phosphatase | H2O + Nicotinamide adenine dinucleotide phosphate → Nicotinamide adenine dinucleotide + Phosphate | cytosol | 3.1.3.- | - | -
NADS1: NAD synthase (nh3) | ATP + Deamino-NAD+ + Ammonium → AMP + H+ + Nicotinamide adenine dinucleotide + Diphosphate | cytosol | 6.3.1.5 | WP_060654124.1 | -
RNMK: Ribosylnicotinamide kinase | ATP + N Ribosylnicotinamide C11H15N2O5 → ADP + H+ + NMN | cytosol | 2.7.1.22 | WP_060653682.1 | -
SUCBZS: O-succinylbenzoate-CoA synthase | 2-Succinyl-6-hydroxy-2,4-cyclohexadiene-1-carboxylate → H2O + O-Succinylbenzoate | cytosol | 4.2.1.113 | WP_060654259.1 | -
SUCBZL: O-succinylbenzoate-CoA ligase | ATP + Coenzyme A + O-Succinylbenzoate → AMP + Diphosphate + O-Succinylbenzoyl-CoA | cytosol | 6.2.1.26 | WP_043707849.1 | -
NPHS: Naphthoate synthase | O-Succinylbenzoyl-CoA → Coenzyme A + 1,4-Dihydroxy-2-naphthoate | cytosol | 4.1.3.36 | WP_060653966.1 | -

Genes: WP_043708567.1, WP_060655350.1, WP_043708819.1, WP_043708019.1, WP_043710717.1, WP_043708576.1, ribB, WP_043708933.1, WP_043707460.1, WP_043711097.1, WP_060655335.1, WP_065214046.1, WP_060653928.1, WP_060655522.1, WP_060654388.1, rpsA, WP_060655081.1, WP_060653920.1, coaE, WP_060654840.1, WP_060654922.1, WP_060653635.1, WP_060653913.1, AUC62_RS06000, WP_060653589.1, WP_060653720.1, WP_043708466.1, AUC62_RS04970, WP_060655095.1, WP_060654842.1, WP_060655075.1, WP_060655524.1, WP_043711065.1, WP_043707715.1, WP_043707575.1, WP_060655067.1, WP_060655197.1, WP_060654982.1, AUC62_RS04975, WP_060654124.1, WP_060654342.1, AUC62_RS00865, WP_043708685.1, WP_060653966.1, WP_043707868.1, udk, WP_060655302.1, WP_060654644.1, coaD, WP_043708935.1, WP_043708931.1, WP_060653682.1, WP_043707849.1, WP_060654259.1, WP_043709600.1